One subsystem of 1235798.0 (lanl/friendlyNets), a genome-scale metabolic model of Dorea sp. 5-2: 15 reactions and 27 genes.
The model file names no subsystems; reactions are grouped by the subsystem or pathway that their identifiers have in BiGG, VMH, KEGG or MetaCyc, so a group may be only a fragment of its pathway.

- H2O + 2 ATP + CO2 + NH3 → Carbamoylphosphate + 2 ADP + Phosphate + 3 H+ in the cytosol. Carbon-dioxide:ammonia ligase (ADP-forming,carbamate-phosphorylating) (EC 6.3.4.16, 6.3.4.16-), encoded by EOS73674.1.
- O2 + H2O + L-Aspartate → NH3 + H2O2 + Oxaloacetate in the cytosol. L-Aspartic acid:oxygen oxidoreductase (deaminating) (EC 1.4.3.16, 1.4.3.2), encoded by EOS81194.1.
- 2-Oxoglutarate + L-Aspartate ⇌ L-Glutamate + Oxaloacetate in the cytosol. L-Aspartate:2-oxoglutarate aminotransferase (EC 2.6.1.1), encoded by EOS81308.1 or EOS77421.1 or EOS81308.1 or EOS73079.1 or EOS77423.1 or EOS80366.1.
- L-Glutamine + D-fructose-6-phosphate ⇌ L-Glutamate + D-Glucosamine phosphate in the cytosol. L-glutamine:D-fructose-6-phosphate isomerase (deaminating) (EC 2.6.1.16), encoded by EOS80429.1.
- ATP + NH3 + L-Glutamate → ADP + Phosphate + L-Glutamine + H+ in the cytosol. L-Glutamate:ammonia ligase (ADP-forming) (EC 6.3.1.2), encoded by EOS80682.1 or EOS81051.1.
- L-Glutamine + H2O + ATP + L-Aspartate → L-Asparagine + PPi + AMP + L-Glutamate + 2 H+ in the cytosol. L-aspartate:L-glutamine amido-ligase (AMP-forming) (EC 6.3.5.4), encoded by EOS81007.1 or EOS81011.1 or EOS80372.1.
- H2O + NADP + L-Glutamate ⇌ NADPH + NH3 + 2-Oxoglutarate + H+ in the cytosol. L-Glutamate:NADP+ oxidoreductase (deaminating) (EC 1.4.1.3, 1.4.1.4), encoded by EOS80512.1 or EOS82128.1 or EOS81828.1 or EOS82129.1.
- NADP + 2 L-Glutamate ⇌ NADPH + 2-Oxoglutarate + L-Glutamine + H+ in the cytosol. L-Glutamate:NADP+ oxidoreductase (transaminating) (EC 1.4.1.13), encoded by EOS82129.1 and (EOS80512.1 or EOS82128.1).
- H2O + L-Glutamine → NH3 + L-Glutamate in the cytosol. L-Glutamine amidohydrolase (EC 3.5.1.2, 3.5.1.38, 6.3.5.4), encoded by EOS73673.1 or EOS78061.1 or EOS73672.1 or EOS82108.1.
- L-Glutamine + 6-O-phosphonato-beta-D-fructofuranose → L-Glutamate + D-Glucosamine phosphate in the cytosol. L-glutamine:D-fructose-6-phosphate isomerase (deaminating) (EC 2.6.1.16), no gene assigned.
- H2O + L-Asparagine → NH3 + L-Aspartate in the cytosol. L-Asparagine amidohydrolase (EC 3.5.1.1, 3.5.1.38), encoded by EOS79788.1 or EOS79942.1.
- ATP + NH3 + L-Aspartate → PPi + AMP + 2 H+ + L-Asparagine in the cytosol. L-Aspartate:ammonia ligase (AMP-forming) (EC 6.3.1.1, 6.3.5.4), encoded by EOS79845.1.
- Citrulline + ATP + L-Aspartate → PPi + AMP + 2 H+ + L-Argininosuccinate in the cytosol. L-Citrulline:L-aspartate ligase (AMP-forming) (EC 6.3.4.5), encoded by EOS75330.1.
- L-Argininosuccinate ⇌ L-Arginine + Fumarate in the cytosol. 2-(Nomega-L-arginino)succinate arginine-lyase (fumarate-forming) (EC 4.3.2.1), encoded by EOS80096.1.
- L-Aspartate ⇌ NH3 + Fumarate in the cytosol. L-Aspartate ammonia-lyase (EC 3.5.1.38, 4.3.1.1), encoded by EOS81903.1.

Subsystem: Alanine, aspartate and glutamate metabolism